Generated by homology with MetaCyc database (JunGeng/Microbiota-D3): crotonate fermentation (to acetate and cyclohexane carboxylate)
Organism: Streptococcus sp. oral taxon 071 str. 73H25AP
3 reactions and 4 genes.

1. acetyl-CoA C-acetyltransferase;acetoacetyl-CoA thiolase;acetyl-CoA acetyltransferase;acetoacetyl-CoA beta-ketothiolase (ACETYL-COA-ACETYLTRANSFER-RXN), EC 2.3.1.9
   2 acetyl-CoA ⇌ acetoacetyl-CoA + CoA  (system)
   Genes: WP_000656060.1 or WP_000831269.1
   Rhea 21039; KEGG R00238

2. (S)-3-hydroxybutyryl-CoA dehydrogenase;hydroxybutyryl-coA dehydrogenase;(S)-3-hydroxybutanoyl-CoA dehydrogeanse (RXN-11662), EC 1.1.1.35
   NAD+ + (S)-3-hydroxybutanoyl-CoA ⇌ acetoacetyl-CoA + NADH + H+  (system)
   Genes: WP_025168538.1
   Rhea 30802; KEGG R01975

3. crotonyl-CoA hydratase;(S)-3-hydroxybutanoyl-CoA hydratase;crotonase;(S)-3-hydroxybutanoyl-CoA hydro-lyase (crotonoyl-CoA-forming);3-hydroxybutyryl-CoA dehydratase (RXN-11667), EC 4.2.1.150
   (S)-3-hydroxybutanoyl-CoA ⇌ crotonyl-CoA + H2O  (system)
   Genes: WP_000048044.1
   Rhea 26561; KEGG R03026

Genes: WP_000656060.1, WP_000831269.1, WP_000048044.1, WP_025168538.1